modelKMX_Insulin (edkerk/pcSecYeastSpecies): Transport (part 73 of 103)
Organism: an organism or community that the file does not name
21468 reactions and 269 genes.
The model file names no subsystems; reactions are grouped by the subsystem or pathway that their identifiers have in BiGG, VMH, KEGG or MetaCyc, so a group may be only a fragment of its pathway.

reaction | equation | compartment | EC | gene rule | PMID
KLMA_90003_OG_M1_ERNG_NG_OSTC_complex ER N-glycosylation | Glucose(3)Mannose(9)GlucoseNAc(2)-PP-dolichol [endoplasmic reticulum] + KLMA_90003_OG_M1 [endoplasmic reticulum] → dolichyl phosphate[endoplasmic reticulum] + KLMA_90003_OG_M1_G3M9 [endoplasmic reticulum] | several | - | - | -
KLMA_90003_export sp to cytosol | KLMA_90003_sp [endoplasmic reticulum] → KLMA 90003 sp [cytoplasm] | several | - | - | -
KLMA_90003_OG_M1_M9_Survaliancecplx formation of misfoled protein_Yos9p_Hrd1p_Hrd3p | 8 Ubiquitin for Transfer [cytoplasm] + KLMA_90003_OG_M1_M9_misf_G5 [endoplasmic reticulum] → 8 Ubiquitin [cytoplasm] + KLMA 90003 OG M1 M9 misf G6 [cytoplasm] | several | - | - | -
KLMA 90003 OG M1 M9 ERAD sec Dsk2p Rad23p Png1p Uba1p complex | KLMA 90003 OG M1 M9 misf G6 [cytoplasm] → 2 N-acetyl-alpha-D-glucosamine 1-phosphate [cytoplasm] + 8 D-mannose [endoplasmic reticulum] + KLMA 90003 misfolding [cytoplasm] | several | - | - | -
KLMA 90003 OG M1 M8 GNG G4 GOG G2 mature LDSV Arf1p Sec3p Sec5p Sec6p Sec8p Sec10p Sec15p Exo70p Exo84p Sec4p Chc1p Clc1p | H2O [cytoplasm] + GTP [cytoplasm] + KLMA 90003 OG M1 M8 GNG G4 GOG G2 mature[Golgi] [Golgi] → H+ [cytoplasm] + phosphate [cytoplasm] + GDP [cytoplasm] + KLMA_90003_folding [cell envelope] | several | - | - | -
r_0176_1_complex_formation | KLMA_90003_folding [cell envelope] → r 0176 1 complex [cytoplasm] | several | - | - | -
r_1623_complex_formation | KLMA_90003_folding [cell envelope] → r 1623 complex [cytoplasm] | several | - | - | -
KLMA_90009 Signal peptidase | H2O [cytoplasm] + KLMA 90009 translocate 3 [cytoplasm] → KLMA_90009 [endoplasmic reticulum] + KLMA_90009_sp [endoplasmic reticulum] | several | - | - | -
KLMA_90009_export sp to cytosol | KLMA_90009_sp [endoplasmic reticulum] → KLMA 90009 sp [cytoplasm] | several | - | - | -
KLMA_90009_Survaliancecplx formation of misfoled protein_Yos9p_Hrd1p_Hrd3p | 8 Ubiquitin for Transfer [cytoplasm] + KLMA_90009_misf_G5 [endoplasmic reticulum] → 8 Ubiquitin [cytoplasm] + KLMA 90009 misf G6 [cytoplasm] | several | - | - | -
KLMA 90009 mature transportFromGolgiToOthercompartment | KLMA 90009 mature[Golgi] [Golgi] → KLMA_90009_folding [mitochondrial membrane] | several | - | - | -
r_0175_10_complex_formation | KLMA_90009_folding [mitochondrial membrane] → r 0175 10 complex [cytoplasm] | several | - | - | -
r_0177_3_complex_formation | KLMA_90009_folding [mitochondrial membrane] → r 0177 3 complex [cytoplasm] | several | - | - | -
KLMA_90010 Signal peptidase | H2O [cytoplasm] + KLMA 90010 translocate 3 [cytoplasm] → KLMA_90010 [endoplasmic reticulum] + KLMA_90010_sp [endoplasmic reticulum] | several | - | - | -
KLMA_90010_OG_EROG_Pmt2p_Pmt5p_Pmt1p_Pmt6p_Pmt4p_Pmt3p_complex ER O-glycosylation | dolichyl D-mannosyl phosphate [endoplasmic reticulum] + KLMA_90010 [endoplasmic reticulum] → dolichyl phosphate[endoplasmic reticulum] + KLMA_90010_OG_M1 [endoplasmic reticulum] | several | - | - | -
KLMA_90010_OG_M1_ERNG_NG_OSTC_complex ER N-glycosylation | Glucose(3)Mannose(9)GlucoseNAc(2)-PP-dolichol [endoplasmic reticulum] + KLMA_90010_OG_M1 [endoplasmic reticulum] → dolichyl phosphate[endoplasmic reticulum] + KLMA_90010_OG_M1_G3M9 [endoplasmic reticulum] | several | - | - | -
KLMA_90010_export sp to cytosol | KLMA_90010_sp [endoplasmic reticulum] → KLMA 90010 sp [cytoplasm] | several | - | - | -
KLMA_90010_OG_M1_M9_Survaliancecplx formation of misfoled protein_Yos9p_Hrd1p_Hrd3p | 8 Ubiquitin for Transfer [cytoplasm] + KLMA_90010_OG_M1_M9_misf_G5 [endoplasmic reticulum] → 8 Ubiquitin [cytoplasm] + KLMA 90010 OG M1 M9 misf G6 [cytoplasm] | several | - | - | -
KLMA 90010 OG M1 M9 ERAD sec Dsk2p Rad23p Png1p Uba1p complex | KLMA 90010 OG M1 M9 misf G6 [cytoplasm] → 2 N-acetyl-alpha-D-glucosamine 1-phosphate [cytoplasm] + 8 D-mannose [endoplasmic reticulum] + KLMA 90010 misfolding [cytoplasm] | several | - | - | -
KLMA 90010 OG M1 M8 GNG G4 GOG G2 mature LDSV Arf1p Sec3p Sec5p Sec6p Sec8p Sec10p Sec15p Exo70p Exo84p Sec4p Chc1p Clc1p | H2O [cytoplasm] + GTP [cytoplasm] + KLMA 90010 OG M1 M8 GNG G4 GOG G2 mature[Golgi] [Golgi] → H+ [cytoplasm] + phosphate [cytoplasm] + GDP [cytoplasm] + KLMA_90010_folding [cell envelope] | several | - | - | -
r_0177_1_complex_formation | KLMA_90010_folding [cell envelope] → r 0177 1 complex [cytoplasm] | several | - | - | -
KLMA_90011 Signal peptidase | H2O [cytoplasm] + KLMA 90011 translocate 3 [cytoplasm] → KLMA_90011 [endoplasmic reticulum] + KLMA_90011_sp [endoplasmic reticulum] | several | - | - | -
KLMA_90011_OG_EROG_Pmt2p_Pmt5p_Pmt1p_Pmt6p_Pmt4p_Pmt3p_complex ER O-glycosylation | dolichyl D-mannosyl phosphate [endoplasmic reticulum] + KLMA_90011 [endoplasmic reticulum] → dolichyl phosphate[endoplasmic reticulum] + KLMA_90011_OG_M1 [endoplasmic reticulum] | several | - | - | -
KLMA_90011_OG_M1_ERNG_NG_OSTC_complex ER N-glycosylation | Glucose(3)Mannose(9)GlucoseNAc(2)-PP-dolichol [endoplasmic reticulum] + KLMA_90011_OG_M1 [endoplasmic reticulum] → dolichyl phosphate[endoplasmic reticulum] + KLMA_90011_OG_M1_G3M9 [endoplasmic reticulum] | several | - | - | -
KLMA_90011_export sp to cytosol | KLMA_90011_sp [endoplasmic reticulum] → KLMA 90011 sp [cytoplasm] | several | - | - | -
KLMA_90011_OG_M1_M9_Survaliancecplx formation of misfoled protein_Yos9p_Hrd1p_Hrd3p | 8 Ubiquitin for Transfer [cytoplasm] + KLMA_90011_OG_M1_M9_misf_G5 [endoplasmic reticulum] → 8 Ubiquitin [cytoplasm] + KLMA 90011 OG M1 M9 misf G6 [cytoplasm] | several | - | - | -
KLMA 90011 OG M1 M9 ERAD sec Dsk2p Rad23p Png1p Uba1p complex | KLMA 90011 OG M1 M9 misf G6 [cytoplasm] → 2 N-acetyl-alpha-D-glucosamine 1-phosphate [cytoplasm] + 8 D-mannose [endoplasmic reticulum] + KLMA 90011 misfolding [cytoplasm] | several | - | - | -
KLMA 90011 OG M1 M8 GNG G4 GOG G2 mature LDSV Arf1p Sec3p Sec5p Sec6p Sec8p Sec10p Sec15p Exo70p Exo84p Sec4p Chc1p Clc1p | H2O [cytoplasm] + GTP [cytoplasm] + KLMA 90011 OG M1 M8 GNG G4 GOG G2 mature[Golgi] [Golgi] → H+ [cytoplasm] + phosphate [cytoplasm] + GDP [cytoplasm] + KLMA_90011_folding [cell envelope] | several | - | - | -
r_0175_3_complex_formation | KLMA_90011_folding [cell envelope] → r 0175 3 complex [cytoplasm] | several | - | - | -
KLMA_90012 Signal peptidase | H2O [cytoplasm] + KLMA 90012 translocate 3 [cytoplasm] → KLMA_90012 [endoplasmic reticulum] + KLMA_90012_sp [endoplasmic reticulum] | several | - | - | -
KLMA_90012_OG_EROG_Pmt2p_Pmt5p_Pmt1p_Pmt6p_Pmt4p_Pmt3p_complex ER O-glycosylation | dolichyl D-mannosyl phosphate [endoplasmic reticulum] + KLMA_90012 [endoplasmic reticulum] → dolichyl phosphate[endoplasmic reticulum] + KLMA_90012_OG_M1 [endoplasmic reticulum] | several | - | - | -
KLMA_90012_export sp to cytosol | KLMA_90012_sp [endoplasmic reticulum] → KLMA 90012 sp [cytoplasm] | several | - | - | -
KLMA_90012_OG_M1_Survaliancecplx formation of misfoled protein_Yos9p_Hrd1p_Hrd3p | 8 Ubiquitin for Transfer [cytoplasm] + KLMA_90012_OG_M1_misf_G5 [endoplasmic reticulum] → 8 Ubiquitin [cytoplasm] + KLMA 90012 OG M1 misf G6 [cytoplasm] | several | - | - | -
KLMA 90012 OG M1 ERAD sec Dsk2p Rad23p Png1p Uba1p complex | KLMA 90012 OG M1 misf G6 [cytoplasm] → D-mannose [endoplasmic reticulum] + KLMA 90012 misfolding [cytoplasm] | several | - | - | -
KLMA 90012 OG M1 GOG G2 mature LDSV Arf1p Sec3p Sec5p Sec6p Sec8p Sec10p Sec15p Exo70p Exo84p Sec4p Chc1p Clc1p | H2O [cytoplasm] + GTP [cytoplasm] + KLMA 90012 OG M1 GOG G2 mature[Golgi] [Golgi] → H+ [cytoplasm] + phosphate [cytoplasm] + GDP [cytoplasm] + KLMA_90012_folding [cell envelope] | several | - | - | -
r_0177_4_complex_formation | KLMA_90012_folding [cell envelope] → r 0177 4 complex [cytoplasm] | several | - | - | -
sec_SRPC_complex_formation | KLMA 20391 folding [cytoplasm] + KLMA 30095 folding [cytoplasm] + KLMA 20714 folding [cytoplasm] + KLMA 10588 folding [cytoplasm] + KLMA 50340 folding [cytoplasm] + KLMA 40545 folding [cytoplasm] → sec_SRPC_complex [endoplasmic reticulum membrane] | several | - | - | -
sec_Ssa1_Ydj1_Snl1_complex_formation | KLMA 20459 folding [cytoplasm] + KLMA 50469 folding [mitochondrion] + KLMA 80173 folding [cytoplasm] → sec_Ssa1_Ydj1_Snl1_complex [endoplasmic reticulum membrane] | several | - | - | -
sec_Ted1p_complex_formation | KLMA_20518_folding [endoplasmic reticulum] → sec_Ted1p_complex [endoplasmic reticulum membrane] | several | - | - | -
sec_Mns1p_complex_formation | KLMA_40509_folding [endoplasmic reticulum] → sec_Mns1p_complex [endoplasmic reticulum membrane] | several | - | - | -
sec_Cue1p_Ubc6p_Ubc7p_Doa10p_complex_formation | KLMA_20068_folding [endoplasmic reticulum] + KLMA_80362_folding [endoplasmic reticulum] + KLMA 40380 folding [cytoplasm] → sec_Cue1p_Ubc6p_Ubc7p_Doa10p_complex [endoplasmic reticulum membrane] | several | - | - | -
sec_Dsk2p_Rad23p_Png1p_Uba1p_complex_formation | KLMA 10585 folding [cytoplasm] + KLMA 10706 folding [nucleus] + KLMA 10796 folding [cytoplasm] + KLMA 30033 folding [cytoplasm] → sec Dsk2p Rad23p Png1p Uba1p complex [cytoplasm] | several | - | - | -
sec_Dsk2p_Rad23p_Uba1p_complex_formation | KLMA 10585 folding [cytoplasm] + KLMA 10706 folding [nucleus] + KLMA 30033 folding [cytoplasm] → sec Dsk2p Rad23p Uba1p complex [cytoplasm] | several | - | - | -
sec_MPOLI_complex_formation | KLMA_80049_folding [endoplasmic reticulum] + KLMA 70378 folding[Golgi] [Golgi] → sec_MPOLI_complex[Golgi membrane] [Golgi membrane] | several | - | - | -
sec_MPoLII_complex_formation | KLMA_10707_folding [endoplasmic reticulum] + KLMA 30031 folding[Golgi] [Golgi] + KLMA 70378 folding[Golgi] [Golgi] + KLMA_30512_folding [endoplasmic reticulum] + KLMA 10371 folding[Golgi] [Golgi] → sec_MPoLII_complex[Golgi membrane] [Golgi membrane] | several | - | - | -
sec_Kre2p_ktr1p_ktr3p_complex_formation | KLMA 80225 folding[Golgi] [Golgi] + KLMA 30349 folding[Golgi] [Golgi] + KLMA 10739 folding[Golgi] [Golgi] → sec_Kre2p_ktr1p_ktr3p_complex[Golgi membrane] [Golgi membrane] | several | - | - | -
sec_Mnn1p_Mnn2p_Mnn5p_complex_formation | KLMA_80064_folding [endoplasmic reticulum] + KLMA 60272 folding[Golgi] [Golgi] + KLMA 70241 folding[Golgi] [Golgi] → sec_Mnn1p_Mnn2p_Mnn5p_complex[Golgi membrane] [Golgi membrane] | several | - | - | -
sec_Mnn1p_complex_formation | KLMA_80063_folding [endoplasmic reticulum] → sec_Mnn1p_complex[Golgi membrane] [Golgi membrane] | several | - | - | -
KLMA_10049 Signal peptidase | H2O [cytoplasm] + KLMA 10049 translocate 3 [cytoplasm] → KLMA_10049 [endoplasmic reticulum] + KLMA_10049_sp [endoplasmic reticulum] | several | - | - | -
KLMA_10049_export sp to cytosol | KLMA_10049_sp [endoplasmic reticulum] → KLMA 10049 sp [cytoplasm] | several | - | - | -
KLMA_10049_DSB_M9_Survaliancecplx formation of misfoled protein_Yos9p_Hrd1p_Hrd3p | 8 Ubiquitin for Transfer [cytoplasm] + KLMA_10049_DSB_M9_misf_G5 [endoplasmic reticulum] → 8 Ubiquitin [cytoplasm] + KLMA 10049 DSB M9 misf G6 [cytoplasm] | several | - | - | -
KLMA 10049 DSB M9 ERAD sec Dsk2p Rad23p Png1p Uba1p complex | KLMA 10049 DSB M9 misf G6 [cytoplasm] → 2 N-acetyl-alpha-D-glucosamine 1-phosphate [cytoplasm] + 7 D-mannose [endoplasmic reticulum] + KLMA 10049 misfolding [cytoplasm] | several | - | - | -
KLMA 10049 DSB M8 GNG G4 mature GLER COPI formation Arf1p Gea1p Gea2p Rer1p Erd2p Cop1p Sec26p Sec27p Sec21p Ret2p Sec28p Ret3p | 2 H2O [cytoplasm] + 2 GTP [cytoplasm] + KLMA 10049 DSB M8 GNG G4 mature[Golgi] [Golgi] → 2 H+ [cytoplasm] + 2 phosphate [cytoplasm] + 2 GDP [cytoplasm] + KLMA 10049 DSB M8 GNG G4 mature COPI G1 [cytoplasm] | several | - | - | -
KLMA 10049 DSB M8 GNG G4 mature GLER COPI uncoating and fission Rer1p Ret2p Cop1p Sec27p Sec21p Bet1p | KLMA 10049 DSB M8 GNG G4 mature COPI G1 [cytoplasm] → KLMA_10049_mature [endoplasmic reticulum] | several | - | - | -
KLMA_10094 Signal peptidase | H2O [cytoplasm] + KLMA 10094 translocate 3 [cytoplasm] → KLMA_10094 [endoplasmic reticulum] + KLMA_10094_sp [endoplasmic reticulum] | several | - | - | -
KLMA_10094_export sp to cytosol | KLMA_10094_sp [endoplasmic reticulum] → KLMA 10094 sp [cytoplasm] | several | - | - | -
KLMA_10094_ERADM_sec_Sbh1p_Sss1p_Ssh1p_Cdc48p_Ubx2p_Ufd1p_Npl4p_complex | 8 Ubiquitin for Transfer [cytoplasm] + KLMA_10094_misf_G5 [endoplasmic reticulum] → 8 Ubiquitin [cytoplasm] + KLMA 10094 misf G6 [cytoplasm] | several | - | - | -
KLMA 10094 mature GLER COPI formation Arf1p Gea1p Gea2p Rer1p Erd2p Cop1p Sec26p Sec27p Sec21p Ret2p Sec28p Ret3p | 2 H2O [cytoplasm] + 2 GTP [cytoplasm] + KLMA 10094 mature[Golgi] [Golgi] → 2 H+ [cytoplasm] + 2 phosphate [cytoplasm] + 2 GDP [cytoplasm] + KLMA 10094 mature COPI G1 [cytoplasm] | several | - | - | -
KLMA 10094 mature GLER COPI uncoating and fission Rer1p Ret2p Cop1p Sec27p Sec21p Bet1p | KLMA 10094 mature COPI G1 [cytoplasm] → KLMA_10094_mature [endoplasmic reticulum] | several | - | - | -
KLMA_10094_mature_GLER3_final demand | KLMA_10094_mature [endoplasmic reticulum] → KLMA_10094_folding [endoplasmic reticulum membrane] | several | - | - | -
KLMA_10371 Signal peptidase | H2O [cytoplasm] + KLMA 10371 translocate 3 [cytoplasm] → KLMA_10371 [endoplasmic reticulum] + KLMA_10371_sp [endoplasmic reticulum] | several | - | - | -
KLMA_10371_export sp to cytosol | KLMA_10371_sp [endoplasmic reticulum] → KLMA 10371 sp [cytoplasm] | several | - | - | -
KLMA_10371_Survaliancecplx formation of misfoled protein_Yos9p_Hrd1p_Hrd3p | 8 Ubiquitin for Transfer [cytoplasm] + KLMA_10371_misf_G5 [endoplasmic reticulum] → 8 Ubiquitin [cytoplasm] + KLMA 10371 misf G6 [cytoplasm] | several | - | - | -
KLMA_10441 Signal peptidase | H2O [cytoplasm] + KLMA 10441 translocate 3 [cytoplasm] → KLMA_10441 [endoplasmic reticulum] + KLMA_10441_sp [endoplasmic reticulum] | several | - | - | -
KLMA_10441_export sp to cytosol | KLMA_10441_sp [endoplasmic reticulum] → KLMA 10441 sp [cytoplasm] | several | - | - | -
KLMA_10441_Survaliancecplx formation of misfoled protein_Yos9p_Hrd1p_Hrd3p | 8 Ubiquitin for Transfer [cytoplasm] + KLMA_10441_misf_G5 [endoplasmic reticulum] → 8 Ubiquitin [cytoplasm] + KLMA 10441 misf G6 [cytoplasm] | several | - | - | -
KLMA 10441 mature LDSV Arf1p Sec3p Sec5p Sec6p Sec8p Sec10p Sec15p Exo70p Exo84p Sec4p Chc1p Clc1p | H2O [cytoplasm] + GTP [cytoplasm] + KLMA 10441 mature[Golgi] [Golgi] → H+ [cytoplasm] + phosphate [cytoplasm] + GDP [cytoplasm] + KLMA_10441_folding [cell envelope] | several | - | - | -
sec_Rer1p_Ret2p_Cop1p_Sec27p_Sec21p_Bet1p_complex_formation | KLMA_50394_folding [cell envelope] + KLMA_10441_folding [cell envelope] + KLMA 60523 folding [cytoplasm] + KLMA 40560 folding [cytoplasm] + KLMA 70400 folding [cytoplasm] + KLMA 60410 folding [cytoplasm] → sec_Rer1p_Ret2p_Cop1p_Sec27p_Sec21p_Bet1p_complex[Golgi membrane] [Golgi membrane] | several | - | - | -
KLMA_10448 Signal peptidase | H2O [cytoplasm] + KLMA 10448 translocate 3 [cytoplasm] → KLMA_10448 [endoplasmic reticulum] + KLMA_10448_sp [endoplasmic reticulum] | several | - | - | -
KLMA_10448_export sp to cytosol | KLMA_10448_sp [endoplasmic reticulum] → KLMA 10448 sp [cytoplasm] | several | - | - | -
KLMA_10448_Survaliancecplx formation of misfoled protein_Yos9p_Hrd1p_Hrd3p | 8 Ubiquitin for Transfer [cytoplasm] + KLMA_10448_misf_G5 [endoplasmic reticulum] → 8 Ubiquitin [cytoplasm] + KLMA 10448 misf G6 [cytoplasm] | several | - | - | -
KLMA 10448 mature LDSV Arf1p Sec3p Sec5p Sec6p Sec8p Sec10p Sec15p Exo70p Exo84p Sec4p Chc1p Clc1p | H2O [cytoplasm] + GTP [cytoplasm] + KLMA 10448 mature[Golgi] [Golgi] → H+ [cytoplasm] + phosphate [cytoplasm] + GDP [cytoplasm] + KLMA_10448_folding [cell envelope] | several | - | - | -
KLMA_10478 Signal peptidase | H2O [cytoplasm] + KLMA 10478 translocate 3 [cytoplasm] → KLMA_10478 [endoplasmic reticulum] + KLMA_10478_sp [endoplasmic reticulum] | several | - | - | -
KLMA_10478_ERNG_NG_OSTC_complex ER N-glycosylation | 2 Glucose(3)Mannose(9)GlucoseNAc(2)-PP-dolichol [endoplasmic reticulum] + KLMA_10478 [endoplasmic reticulum] → 2 dolichyl phosphate[endoplasmic reticulum] + KLMA_10478_G3M9 [endoplasmic reticulum] | several | - | - | -
KLMA_10478_export sp to cytosol | KLMA_10478_sp [endoplasmic reticulum] → KLMA 10478 sp [cytoplasm] | several | - | - | -
KLMA 10478 M9 ERADM sec Sbh1p Sss1p Ssh1p Cdc48p Ubx2p Ufd1p Npl4p complex | 8 Ubiquitin for Transfer [cytoplasm] + KLMA_10478_M9_misf_G5 [endoplasmic reticulum] → 8 Ubiquitin [cytoplasm] + KLMA 10478 M9 misf G6 [cytoplasm] | several | - | - | -
KLMA 10478 M9 ERAD sec Dsk2p Rad23p Png1p Uba1p complex | KLMA 10478 M9 misf G6 [cytoplasm] → 4 N-acetyl-alpha-D-glucosamine 1-phosphate [cytoplasm] + 14 D-mannose [endoplasmic reticulum] + KLMA 10478 misfolding [cytoplasm] | several | - | - | -
KLMA 10478 M8 GNG G4 mature GLER COPI formation Arf1p Gea1p Gea2p Rer1p Erd2p Cop1p Sec26p Sec27p Sec21p Ret2p Sec28p Ret3p | 2 H2O [cytoplasm] + 2 GTP [cytoplasm] + KLMA 10478 M8 GNG G4 mature[Golgi] [Golgi] → 2 H+ [cytoplasm] + 2 phosphate [cytoplasm] + 2 GDP [cytoplasm] + KLMA 10478 M8 GNG G4 mature COPI G1 [cytoplasm] | several | - | - | -
KLMA 10478 M8 GNG G4 mature GLER COPI uncoating and fission Rer1p Ret2p Cop1p Sec27p Sec21p Bet1p | KLMA 10478 M8 GNG G4 mature COPI G1 [cytoplasm] → KLMA_10478_mature [endoplasmic reticulum] | several | - | - | -
KLMA_10548 Signal peptidase | H2O [cytoplasm] + KLMA 10548 translocate 3 [cytoplasm] → KLMA_10548 [endoplasmic reticulum] + KLMA_10548_sp [endoplasmic reticulum] | several | - | - | -
KLMA_10548_OG_EROG_Pmt2p_Pmt5p_Pmt1p_Pmt6p_Pmt4p_Pmt3p_complex ER O-glycosylation | dolichyl D-mannosyl phosphate [endoplasmic reticulum] + KLMA_10548 [endoplasmic reticulum] → dolichyl phosphate[endoplasmic reticulum] + KLMA_10548_OG_M1 [endoplasmic reticulum] | several | - | - | -
KLMA_10548_OG_M1_ERNG_NG_OSTC_complex ER N-glycosylation | 3 Glucose(3)Mannose(9)GlucoseNAc(2)-PP-dolichol [endoplasmic reticulum] + KLMA_10548_OG_M1 [endoplasmic reticulum] → 3 dolichyl phosphate[endoplasmic reticulum] + KLMA_10548_OG_M1_G3M9 [endoplasmic reticulum] | several | - | - | -
KLMA_10548_export sp to cytosol | KLMA_10548_sp [endoplasmic reticulum] → KLMA 10548 sp [cytoplasm] | several | - | - | -
KLMA_10548_OG_M1_M9_Survaliancecplx formation of misfoled protein_Yos9p_Hrd1p_Hrd3p | 8 Ubiquitin for Transfer [cytoplasm] + KLMA_10548_OG_M1_M9_misf_G5 [endoplasmic reticulum] → 8 Ubiquitin [cytoplasm] + KLMA 10548 OG M1 M9 misf G6 [cytoplasm] | several | - | - | -
KLMA 10548 OG M1 M9 ERAD sec Dsk2p Rad23p Png1p Uba1p complex | KLMA 10548 OG M1 M9 misf G6 [cytoplasm] → 6 N-acetyl-alpha-D-glucosamine 1-phosphate [cytoplasm] + 22 D-mannose [endoplasmic reticulum] + KLMA 10548 misfolding [cytoplasm] | several | - | - | -
KLMA 10548 OG M1 M8 GNG G4 GOG G2 mature LDSV Arf1p Sec3p Sec5p Sec6p Sec8p Sec10p Sec15p Exo70p Exo84p Sec4p Chc1p Clc1p | H2O [cytoplasm] + GTP [cytoplasm] + KLMA 10548 OG M1 M8 GNG G4 GOG G2 mature[Golgi] [Golgi] → H+ [cytoplasm] + phosphate [cytoplasm] + GDP [cytoplasm] + KLMA_10548_folding [cell envelope] | several | - | - | -
KLMA_10618 Signal peptidase | H2O [cytoplasm] + KLMA 10618 translocate 3 [cytoplasm] → KLMA_10618 [endoplasmic reticulum] + KLMA_10618_sp [endoplasmic reticulum] | several | - | - | -
KLMA_10618_export sp to cytosol | KLMA_10618_sp [endoplasmic reticulum] → KLMA 10618 sp [cytoplasm] | several | - | - | -
KLMA_10618_ERADM_sec_Sbh1p_Sss1p_Ssh1p_Cdc48p_Ubx2p_Ufd1p_Npl4p_complex | 8 Ubiquitin for Transfer [cytoplasm] + KLMA_10618_misf_G5 [endoplasmic reticulum] → 8 Ubiquitin [cytoplasm] + KLMA 10618 misf G6 [cytoplasm] | several | - | - | -
KLMA 10618 mature GLER COPI formation Arf1p Gea1p Gea2p Rer1p Erd2p Cop1p Sec26p Sec27p Sec21p Ret2p Sec28p Ret3p | 2 H2O [cytoplasm] + 2 GTP [cytoplasm] + KLMA 10618 mature[Golgi] [Golgi] → 2 H+ [cytoplasm] + 2 phosphate [cytoplasm] + 2 GDP [cytoplasm] + KLMA 10618 mature COPI G1 [cytoplasm] | several | - | - | -
KLMA 10618 mature GLER COPI uncoating and fission Rer1p Ret2p Cop1p Sec27p Sec21p Bet1p | KLMA 10618 mature COPI G1 [cytoplasm] → KLMA_10618_mature [endoplasmic reticulum] | several | - | - | -
KLMA_10618_mature_GLER3_final demand | KLMA_10618_mature [endoplasmic reticulum] → KLMA_10618_folding [endoplasmic reticulum membrane] | several | - | - | -
Importing KLMA_10706 into n | KLMA 10706 peptide [cytoplasm] → KLMA 10706 peptide [nucleus] | several | - | - | -
export KLMA_10706 subunit from n | KLMA 10706 subunit [nucleus] → KLMA 10706 subunit [cytoplasm] | several | - | - | -
KLMA_10751 Signal peptidase | H2O [cytoplasm] + KLMA 10751 translocate 3 [cytoplasm] → KLMA_10751 [endoplasmic reticulum] + KLMA_10751_sp [endoplasmic reticulum] | several | - | - | -
KLMA_10751_export sp to cytosol | KLMA_10751_sp [endoplasmic reticulum] → KLMA 10751 sp [cytoplasm] | several | - | - | -
KLMA_10751_ERADM_sec_Sbh1p_Sss1p_Ssh1p_Cdc48p_Ubx2p_Ufd1p_Npl4p_complex | 8 Ubiquitin for Transfer [cytoplasm] + KLMA_10751_misf_G5 [endoplasmic reticulum] → 8 Ubiquitin [cytoplasm] + KLMA 10751 misf G6 [cytoplasm] | several | - | - | -
KLMA 10751 mature GLER COPI formation Arf1p Gea1p Gea2p Rer1p Erd2p Cop1p Sec26p Sec27p Sec21p Ret2p Sec28p Ret3p | 2 H2O [cytoplasm] + 2 GTP [cytoplasm] + KLMA 10751 mature[Golgi] [Golgi] → 2 H+ [cytoplasm] + 2 phosphate [cytoplasm] + 2 GDP [cytoplasm] + KLMA 10751 mature COPI G1 [cytoplasm] | several | - | - | -
KLMA 10751 mature GLER COPI uncoating and fission Rer1p Ret2p Cop1p Sec27p Sec21p Bet1p | KLMA 10751 mature COPI G1 [cytoplasm] → KLMA_10751_mature [endoplasmic reticulum] | several | - | - | -
KLMA_10751_mature_GLER3_final demand | KLMA_10751_mature [endoplasmic reticulum] → KLMA_10751_folding [endoplasmic reticulum membrane] | several | - | - | -
sec_Cue1p_Ubc6p_Ubc7p_Hrd1p_Hrd3p_Der1p_complex_formation | KLMA_10257_folding [endoplasmic reticulum] + 2 KLMA_70251_folding [endoplasmic reticulum] + KLMA_20068_folding [endoplasmic reticulum] + KLMA_80362_folding [endoplasmic reticulum] + KLMA 30210 folding [cytoplasm] + KLMA_10751_folding [endoplasmic reticulum membrane] → sec_Cue1p_Ubc6p_Ubc7p_Hrd1p_Hrd3p_Der1p_complex [endoplasmic reticulum membrane] | several | - | - | -
KLMA_10779_Post_translation_PSTA_sec_BIP_NEFS_complex | 59 ATP [cytoplasm] + 59 H2O [cytoplasm] + KLMA 10779 translocate 3 [cytoplasm] → 59 H+ [cytoplasm] + 59 ADP [cytoplasm] + 59 phosphate [cytoplasm] + KLMA_10779 [endoplasmic reticulum] | several | - | - | -
KLMA_10779_Survaliancecplx formation of misfoled protein_Yos9p_Hrd1p_Hrd3p | 8 Ubiquitin for Transfer [cytoplasm] + KLMA_10779_misf_G5 [endoplasmic reticulum] → 8 Ubiquitin [cytoplasm] + KLMA 10779 misf G6 [cytoplasm] | several | - | - | -
KLMA 10779 mature GLER COPI formation Arf1p Gea1p Gea2p Rer1p Erd2p Cop1p Sec26p Sec27p Sec21p Ret2p Sec28p Ret3p | 2 H2O [cytoplasm] + 2 GTP [cytoplasm] + KLMA 10779 mature[Golgi] [Golgi] → 2 H+ [cytoplasm] + 2 phosphate [cytoplasm] + 2 GDP [cytoplasm] + KLMA 10779 mature COPI G1 [cytoplasm] | several | - | - | -
KLMA 10779 mature GLER COPI uncoating and fission Rer1p Ret2p Cop1p Sec27p Sec21p Bet1p | KLMA 10779 mature COPI G1 [cytoplasm] → KLMA_10779_mature [endoplasmic reticulum] | several | - | - | -
KLMA_10779_mature_GLER3_final demand | KLMA_10779_mature [endoplasmic reticulum] → KLMA_10779_folding [endoplasmic reticulum membrane] | several | - | - | -
sec_Sec13p_Sec31p_Sec16p_Sed4p_Sec5p_Sec17p_complex_formation | KLMA_70250_folding [cell envelope] + KLMA 60508 folding [cytoplasm] + KLMA_10779_folding [endoplasmic reticulum membrane] + KLMA_30502_folding [endoplasmic reticulum membrane] + KLMA 50522 folding [vacuole] + KLMA_70106_folding [cell envelope] → sec_Sec13p_Sec31p_Sec16p_Sed4p_Sec5p_Sec17p_complex [endoplasmic reticulum membrane] | several | - | - | -
KLMA_10793_Post_translation_PSTA_sec_BIP_NEFS_complex | 6 ATP [cytoplasm] + 6 H2O [cytoplasm] + KLMA 10793 translocate 3 [cytoplasm] → 6 H+ [cytoplasm] + 6 ADP [cytoplasm] + 6 phosphate [cytoplasm] + KLMA_10793 [endoplasmic reticulum] | several | - | - | -
KLMA_10793_ERADM_sec_Sbh1p_Sss1p_Ssh1p_Cdc48p_Ubx2p_Ufd1p_Npl4p_complex | 8 Ubiquitin for Transfer [cytoplasm] + KLMA_10793_misf_G5 [endoplasmic reticulum] → 8 Ubiquitin [cytoplasm] + KLMA 10793 misf G6 [cytoplasm] | several | - | - | -
KLMA 10793 mature GLER COPI formation Arf1p Gea1p Gea2p Rer1p Erd2p Cop1p Sec26p Sec27p Sec21p Ret2p Sec28p Ret3p | 2 H2O [cytoplasm] + 2 GTP [cytoplasm] + KLMA 10793 mature[Golgi] [Golgi] → 2 H+ [cytoplasm] + 2 phosphate [cytoplasm] + 2 GDP [cytoplasm] + KLMA 10793 mature COPI G1 [cytoplasm] | several | - | - | -
KLMA 10793 mature GLER COPI uncoating and fission Rer1p Ret2p Cop1p Sec27p Sec21p Bet1p | KLMA 10793 mature COPI G1 [cytoplasm] → KLMA_10793_mature [endoplasmic reticulum] | several | - | - | -
KLMA_10793_mature_GLER3_final demand | KLMA_10793_mature [endoplasmic reticulum] → KLMA_10793_folding [endoplasmic reticulum membrane] | several | - | - | -
KLMA_20068 Signal peptidase | H2O [cytoplasm] + KLMA 20068 translocate 3 [cytoplasm] → KLMA_20068 [endoplasmic reticulum] + KLMA_20068_sp [endoplasmic reticulum] | several | - | - | -
KLMA_20068_OG_EROG_Pmt2p_Pmt5p_Pmt1p_Pmt6p_Pmt4p_Pmt3p_complex ER O-glycosylation | dolichyl D-mannosyl phosphate [endoplasmic reticulum] + KLMA_20068 [endoplasmic reticulum] → dolichyl phosphate[endoplasmic reticulum] + KLMA_20068_OG_M1 [endoplasmic reticulum] | several | - | - | -
KLMA_20068_OG_M1_ERNG_NG_OSTC_complex ER N-glycosylation | 3 Glucose(3)Mannose(9)GlucoseNAc(2)-PP-dolichol [endoplasmic reticulum] + KLMA_20068_OG_M1 [endoplasmic reticulum] → 3 dolichyl phosphate[endoplasmic reticulum] + KLMA_20068_OG_M1_G3M9 [endoplasmic reticulum] | several | - | - | -
KLMA_20068_export sp to cytosol | KLMA_20068_sp [endoplasmic reticulum] → KLMA 20068 sp [cytoplasm] | several | - | - | -
KLMA 20068 OG M1 M9 ERADM sec Sbh1p Sss1p Ssh1p Cdc48p Ubx2p Ufd1p Npl4p complex | 8 Ubiquitin for Transfer [cytoplasm] + KLMA_20068_OG_M1_M9_misf_G5 [endoplasmic reticulum] → 8 Ubiquitin [cytoplasm] + KLMA 20068 OG M1 M9 misf G6 [cytoplasm] | several | - | - | -
KLMA 20068 OG M1 M9 ERAD sec Dsk2p Rad23p Png1p Uba1p complex | KLMA 20068 OG M1 M9 misf G6 [cytoplasm] → 6 N-acetyl-alpha-D-glucosamine 1-phosphate [cytoplasm] + 22 D-mannose [endoplasmic reticulum] + KLMA 20068 misfolding [cytoplasm] | several | - | - | -
KLMA 20068 OG M1 M8 GNG G4 GOG G2 mature GLER COPI formation Arf1p Gea1p Gea2p Rer1p Erd2p Cop1p Sec26p Sec27p Sec21p Ret2p Sec28p Ret3p | 2 H2O [cytoplasm] + 2 GTP [cytoplasm] + KLMA 20068 OG M1 M8 GNG G4 GOG G2 mature[Golgi] [Golgi] → 2 H+ [cytoplasm] + 2 phosphate [cytoplasm] + 2 GDP [cytoplasm] + KLMA 20068 OG M1 M8 GNG G4 GOG G2 mature COPI G1 [cytoplasm] | several | - | - | -
KLMA 20068 OG M1 M8 GNG G4 GOG G2 mature GLER COPI uncoating and fission Rer1p Ret2p Cop1p Sec27p Sec21p Bet1p | KLMA 20068 OG M1 M8 GNG G4 GOG G2 mature COPI G1 [cytoplasm] → KLMA_20068_mature [endoplasmic reticulum] | several | - | - | -
KLMA_20353 Signal peptidase | H2O [cytoplasm] + KLMA 20353 translocate 3 [cytoplasm] → KLMA_20353 [endoplasmic reticulum] + KLMA_20353_sp [endoplasmic reticulum] | several | - | - | -
KLMA_20353_ERNG_NG_OSTC_complex ER N-glycosylation | Glucose(3)Mannose(9)GlucoseNAc(2)-PP-dolichol [endoplasmic reticulum] + KLMA_20353 [endoplasmic reticulum] → dolichyl phosphate[endoplasmic reticulum] + KLMA_20353_G3M9 [endoplasmic reticulum] | several | - | - | -
KLMA_20353_export sp to cytosol | KLMA_20353_sp [endoplasmic reticulum] → KLMA 20353 sp [cytoplasm] | several | - | - | -
KLMA_20353_M9_Survaliancecplx formation of misfoled protein_Yos9p_Hrd1p_Hrd3p | 8 Ubiquitin for Transfer [cytoplasm] + KLMA_20353_M9_misf_G5 [endoplasmic reticulum] → 8 Ubiquitin [cytoplasm] + KLMA 20353 M9 misf G6 [cytoplasm] | several | - | - | -
KLMA 20353 M9 ERAD sec Dsk2p Rad23p Png1p Uba1p complex | KLMA 20353 M9 misf G6 [cytoplasm] → 2 N-acetyl-alpha-D-glucosamine 1-phosphate [cytoplasm] + 7 D-mannose [endoplasmic reticulum] + KLMA 20353 misfolding [cytoplasm] | several | - | - | -
KLMA 20353 M8 GNG G4 mature GLER COPI formation Arf1p Gea1p Gea2p Rer1p Erd2p Cop1p Sec26p Sec27p Sec21p Ret2p Sec28p Ret3p | 2 H2O [cytoplasm] + 2 GTP [cytoplasm] + KLMA 20353 M8 GNG G4 mature[Golgi] [Golgi] → 2 H+ [cytoplasm] + 2 phosphate [cytoplasm] + 2 GDP [cytoplasm] + KLMA 20353 M8 GNG G4 mature COPI G1 [cytoplasm] | several | - | - | -
KLMA 20353 M8 GNG G4 mature GLER COPI uncoating and fission Rer1p Ret2p Cop1p Sec27p Sec21p Bet1p | KLMA 20353 M8 GNG G4 mature COPI G1 [cytoplasm] → KLMA_20353_mature [endoplasmic reticulum] | several | - | - | -
KLMA_20382 Signal peptidase | H2O [cytoplasm] + KLMA 20382 translocate 3 [cytoplasm] → KLMA_20382 [endoplasmic reticulum] + KLMA_20382_sp [endoplasmic reticulum] | several | - | - | -
KLMA_20382_ERNG_NG_OSTC_complex ER N-glycosylation | Glucose(3)Mannose(9)GlucoseNAc(2)-PP-dolichol [endoplasmic reticulum] + KLMA_20382 [endoplasmic reticulum] → dolichyl phosphate[endoplasmic reticulum] + KLMA_20382_G3M9 [endoplasmic reticulum] | several | - | - | -
KLMA_20382_export sp to cytosol | KLMA_20382_sp [endoplasmic reticulum] → KLMA 20382 sp [cytoplasm] | several | - | - | -
KLMA 20382 M9 ERADM sec Sbh1p Sss1p Ssh1p Cdc48p Ubx2p Ufd1p Npl4p complex | 8 Ubiquitin for Transfer [cytoplasm] + KLMA_20382_M9_misf_G5 [endoplasmic reticulum] → 8 Ubiquitin [cytoplasm] + KLMA 20382 M9 misf G6 [cytoplasm] | several | - | - | -
KLMA 20382 M9 ERAD sec Dsk2p Rad23p Png1p Uba1p complex | KLMA 20382 M9 misf G6 [cytoplasm] → 2 N-acetyl-alpha-D-glucosamine 1-phosphate [cytoplasm] + 7 D-mannose [endoplasmic reticulum] + KLMA 20382 misfolding [cytoplasm] | several | - | - | -
KLMA 20382 M8 GNG G4 mature GLER COPI formation Arf1p Gea1p Gea2p Rer1p Erd2p Cop1p Sec26p Sec27p Sec21p Ret2p Sec28p Ret3p | 2 H2O [cytoplasm] + 2 GTP [cytoplasm] + KLMA 20382 M8 GNG G4 mature[Golgi] [Golgi] → 2 H+ [cytoplasm] + 2 phosphate [cytoplasm] + 2 GDP [cytoplasm] + KLMA 20382 M8 GNG G4 mature COPI G1 [cytoplasm] | several | - | - | -
KLMA 20382 M8 GNG G4 mature GLER COPI uncoating and fission Rer1p Ret2p Cop1p Sec27p Sec21p Bet1p | KLMA 20382 M8 GNG G4 mature COPI G1 [cytoplasm] → KLMA_20382_mature [endoplasmic reticulum] | several | - | - | -
KLMA_20382_M8_GNG_G4_mature_GLER3_final demand | KLMA_20382_mature [endoplasmic reticulum] → KLMA_20382_folding [endoplasmic reticulum membrane] | several | - | - | -
Importing KLMA_20419 into lp | KLMA 20419 peptide [cytoplasm] → KLMA_20419_peptide [lipid particle] | several | - | - | -
export KLMA_20419 subunit from lp | KLMA_20419_subunit [lipid particle] → KLMA 20419 subunit [cytoplasm] | several | - | - | -
KLMA_20497 Signal peptidase | H2O [cytoplasm] + KLMA 20497 translocate 3 [cytoplasm] → KLMA_20497 [endoplasmic reticulum] + KLMA_20497_sp [endoplasmic reticulum] | several | - | - | -
KLMA_20497_ERNG_NG_OSTC_complex ER N-glycosylation | 2 Glucose(3)Mannose(9)GlucoseNAc(2)-PP-dolichol [endoplasmic reticulum] + KLMA_20497 [endoplasmic reticulum] → 2 dolichyl phosphate[endoplasmic reticulum] + KLMA_20497_G3M9 [endoplasmic reticulum] | several | - | - | -
KLMA_20497_export sp to cytosol | KLMA_20497_sp [endoplasmic reticulum] → KLMA 20497 sp [cytoplasm] | several | - | - | -
KLMA 20497 M9 ERADM sec Sbh1p Sss1p Ssh1p Cdc48p Ubx2p Ufd1p Npl4p complex | 8 Ubiquitin for Transfer [cytoplasm] + KLMA_20497_M9_misf_G5 [endoplasmic reticulum] → 8 Ubiquitin [cytoplasm] + KLMA 20497 M9 misf G6 [cytoplasm] | several | - | - | -
KLMA 20497 M9 ERAD sec Dsk2p Rad23p Png1p Uba1p complex | KLMA 20497 M9 misf G6 [cytoplasm] → 4 N-acetyl-alpha-D-glucosamine 1-phosphate [cytoplasm] + 14 D-mannose [endoplasmic reticulum] + KLMA 20497 misfolding [cytoplasm] | several | - | - | -
KLMA 20497 M8 GNG G4 mature GLER COPI formation Arf1p Gea1p Gea2p Rer1p Erd2p Cop1p Sec26p Sec27p Sec21p Ret2p Sec28p Ret3p | 2 H2O [cytoplasm] + 2 GTP [cytoplasm] + KLMA 20497 M8 GNG G4 mature[Golgi] [Golgi] → 2 H+ [cytoplasm] + 2 phosphate [cytoplasm] + 2 GDP [cytoplasm] + KLMA 20497 M8 GNG G4 mature COPI G1 [cytoplasm] | several | - | - | -
KLMA 20497 M8 GNG G4 mature GLER COPI uncoating and fission Rer1p Ret2p Cop1p Sec27p Sec21p Bet1p | KLMA 20497 M8 GNG G4 mature COPI G1 [cytoplasm] → KLMA_20497_mature [endoplasmic reticulum] | several | - | - | -
KLMA_20497_M8_GNG_G4_mature_GLER3_final demand | KLMA_20497_mature [endoplasmic reticulum] → KLMA_20497_folding [endoplasmic reticulum membrane] | several | - | - | -
sec_GPIR_complex_formation | KLMA_40137_folding [endoplasmic reticulum] + KLMA_60108_folding [endoplasmic reticulum] + KLMA_10478_folding [endoplasmic reticulum] + KLMA_40599_folding [endoplasmic reticulum membrane] + KLMA_20497_folding [endoplasmic reticulum membrane] → sec_GPIR_complex [endoplasmic reticulum membrane] | several | - | - | -
KLMA_20518 Signal peptidase | H2O [cytoplasm] + KLMA 20518 translocate 3 [cytoplasm] → KLMA_20518 [endoplasmic reticulum] + KLMA_20518_sp [endoplasmic reticulum] | several | - | - | -
KLMA_20518_ERNG_NG_OSTC_complex ER N-glycosylation | 4 Glucose(3)Mannose(9)GlucoseNAc(2)-PP-dolichol [endoplasmic reticulum] + KLMA_20518 [endoplasmic reticulum] → 4 dolichyl phosphate[endoplasmic reticulum] + KLMA_20518_G3M9 [endoplasmic reticulum] | several | - | - | -
KLMA_20518_export sp to cytosol | KLMA_20518_sp [endoplasmic reticulum] → KLMA 20518 sp [cytoplasm] | several | - | - | -
KLMA 20518 M9 ERADM sec Sbh1p Sss1p Ssh1p Cdc48p Ubx2p Ufd1p Npl4p complex | 8 Ubiquitin for Transfer [cytoplasm] + KLMA_20518_M9_misf_G5 [endoplasmic reticulum] → 8 Ubiquitin [cytoplasm] + KLMA 20518 M9 misf G6 [cytoplasm] | several | - | - | -
KLMA 20518 M9 ERAD sec Dsk2p Rad23p Png1p Uba1p complex | KLMA 20518 M9 misf G6 [cytoplasm] → 8 N-acetyl-alpha-D-glucosamine 1-phosphate [cytoplasm] + 28 D-mannose [endoplasmic reticulum] + KLMA 20518 misfolding [cytoplasm] | several | - | - | -
KLMA 20518 M8 GNG G4 mature GLER COPI formation Arf1p Gea1p Gea2p Rer1p Erd2p Cop1p Sec26p Sec27p Sec21p Ret2p Sec28p Ret3p | 2 H2O [cytoplasm] + 2 GTP [cytoplasm] + KLMA 20518 M8 GNG G4 mature[Golgi] [Golgi] → 2 H+ [cytoplasm] + 2 phosphate [cytoplasm] + 2 GDP [cytoplasm] + KLMA 20518 M8 GNG G4 mature COPI G1 [cytoplasm] | several | - | - | -
KLMA 20518 M8 GNG G4 mature GLER COPI uncoating and fission Rer1p Ret2p Cop1p Sec27p Sec21p Bet1p | KLMA 20518 M8 GNG G4 mature COPI G1 [cytoplasm] → KLMA_20518_mature [endoplasmic reticulum] | several | - | - | -
KLMA_20562_Post_translation_PSTA_sec_BIP_NEFS_complex | 6 ATP [cytoplasm] + 6 H2O [cytoplasm] + KLMA 20562 translocate 3 [cytoplasm] → 6 H+ [cytoplasm] + 6 ADP [cytoplasm] + 6 phosphate [cytoplasm] + KLMA_20562 [endoplasmic reticulum] | several | - | - | -
KLMA_20562_Survaliancecplx formation of misfoled protein_Yos9p_Hrd1p_Hrd3p | 8 Ubiquitin for Transfer [cytoplasm] + KLMA_20562_misf_G5 [endoplasmic reticulum] → 8 Ubiquitin [cytoplasm] + KLMA 20562 misf G6 [cytoplasm] | several | - | - | -
KLMA 20562 mature GLER COPI formation Arf1p Gea1p Gea2p Rer1p Erd2p Cop1p Sec26p Sec27p Sec21p Ret2p Sec28p Ret3p | 2 H2O [cytoplasm] + 2 GTP [cytoplasm] + KLMA 20562 mature[Golgi] [Golgi] → 2 H+ [cytoplasm] + 2 phosphate [cytoplasm] + 2 GDP [cytoplasm] + KLMA 20562 mature COPI G1 [cytoplasm] | several | - | - | -
KLMA 20562 mature GLER COPI uncoating and fission Rer1p Ret2p Cop1p Sec27p Sec21p Bet1p | KLMA 20562 mature COPI G1 [cytoplasm] → KLMA_20562_mature [endoplasmic reticulum] | several | - | - | -
KLMA_20667 Signal peptidase | H2O [cytoplasm] + KLMA 20667 translocate 3 [cytoplasm] → KLMA_20667 [endoplasmic reticulum] + KLMA_20667_sp [endoplasmic reticulum] | several | - | - | -
KLMA_20667_export sp to cytosol | KLMA_20667_sp [endoplasmic reticulum] → KLMA 20667 sp [cytoplasm] | several | - | - | -
KLMA_20667_DSB_M9_Survaliancecplx formation of misfoled protein_Yos9p_Hrd1p_Hrd3p | 8 Ubiquitin for Transfer [cytoplasm] + KLMA_20667_DSB_M9_misf_G5 [endoplasmic reticulum] → 8 Ubiquitin [cytoplasm] + KLMA 20667 DSB M9 misf G6 [cytoplasm] | several | - | - | -
KLMA 20667 DSB M9 ERAD sec Dsk2p Rad23p Png1p Uba1p complex | KLMA 20667 DSB M9 misf G6 [cytoplasm] → 10 N-acetyl-alpha-D-glucosamine 1-phosphate [cytoplasm] + 35 D-mannose [endoplasmic reticulum] + KLMA 20667 misfolding [cytoplasm] | several | - | - | -
KLMA 20667 DSB M8 GNG G4 mature GLER COPI formation Arf1p Gea1p Gea2p Rer1p Erd2p Cop1p Sec26p Sec27p Sec21p Ret2p Sec28p Ret3p | 2 H2O [cytoplasm] + 2 GTP [cytoplasm] + KLMA 20667 DSB M8 GNG G4 mature[Golgi] [Golgi] → 2 H+ [cytoplasm] + 2 phosphate [cytoplasm] + 2 GDP [cytoplasm] + KLMA 20667 DSB M8 GNG G4 mature COPI G1 [cytoplasm] | several | - | - | -
KLMA 20667 DSB M8 GNG G4 mature GLER COPI uncoating and fission Rer1p Ret2p Cop1p Sec27p Sec21p Bet1p | KLMA 20667 DSB M8 GNG G4 mature COPI G1 [cytoplasm] → KLMA_20667_mature [endoplasmic reticulum] | several | - | - | -
KLMA_20667_DSB_M8_GNG_G4_mature_GLER3_final demand | KLMA_20667_mature [endoplasmic reticulum] → KLMA_20667_folding [endoplasmic reticulum membrane] | several | - | - | -
sec_PDI1_ERV2_Ero1p_complex_formation | KLMA_10049_folding [endoplasmic reticulum] + KLMA_80182_folding [cell envelope] + KLMA_20667_folding [endoplasmic reticulum membrane] → sec_PDI1_ERV2_Ero1p_complex [endoplasmic reticulum] | several | - | - | -
sec_pdi1p_ero1p_complex_formation | KLMA_10049_folding [endoplasmic reticulum] + KLMA_20667_folding [endoplasmic reticulum membrane] → sec_pdi1p_ero1p_complex [endoplasmic reticulum] | several | - | - | -
Importing KLMA_30127 into v | KLMA 30127 peptide [cytoplasm] → KLMA 30127 peptide [vacuole] | several | - | - | -
export KLMA_30127 subunit from v | KLMA 30127 subunit [vacuole] → KLMA 30127 subunit [cytoplasm] | several | - | - | -
KLMA_30141 Signal peptidase | H2O [cytoplasm] + KLMA 30141 translocate 3 [cytoplasm] → KLMA_30141 [endoplasmic reticulum] + KLMA_30141_sp [endoplasmic reticulum] | several | - | - | -
KLMA_30141_export sp to cytosol | KLMA_30141_sp [endoplasmic reticulum] → KLMA 30141 sp [cytoplasm] | several | - | - | -